Nitrogen metabolism in Gardnerella vaginalis
Subsystem of 2702.180 (emmamglass/Gardnerella_Pangenome), a genome-scale metabolic model of Gardnerella vaginalis. It holds 3 reactions and 6 genes.
The model file names no subsystems; reactions are grouped by the subsystem or pathway that their identifiers have in BiGG, VMH, KEGG or MetaCyc, so a group may be only a fragment of its pathway.
Gene identifiers with a prefix, such as gvg:HMPREF0421_20757, appear to be sequence matches in KEGG and can belong to other species.

1. ATP:carbamate phosphotransferase (rxn01016_c), EC 2.7.2.2
   Carbamate + ATP ⇌ ADP + Carbamoylphosphate  (cytosol)
   Genes: gvg:HMPREF0421_20757 or haxi:HAALTHF_04080n or gvg:HMPREF0421_20758

2. ammonium-hydroxide:NADP+ oxidoreductase (rxn14028_c), EC 1.7.1.4
   Nitrite + 3 NADH + 4 H+ → NH4OH + H2O + 3 NAD  (cytosol)
   Genes: mah:MEALZ_2286

3. reduced ferredoxin:dinitrogen oxidoreductase (ATP-hydrolysing) (rxn06874_c), EC 1.18.6.1
   N2 + 8 Reducedferredoxin + 16 H2O + 16 ATP ⇌ 8 Oxidizedferredoxin + H2 + 16 ADP + 16 Phosphate + 2 NH3 + 6 H+  (cytosol)
   Genes: mmob:F6R98_04795 or cyp:PCC8801_1785

Genes: gvg:HMPREF0421_20757, haxi:HAALTHF_04080n, gvg:HMPREF0421_20758, mah:MEALZ_2286, mmob:F6R98_04795, cyp:PCC8801_1785